# Novobiocin biosynthesis - Arthrobacter sp. U41
KEGG pathway aru00401
Organism: Arthrobacter sp. U41 (Prokaryotes > Bacteria > Actinomycetota > Arthrobacter)
Genes are placed on KEGG's reference pathway by orthology. The organism may not use every step.
Class: Metabolism > Biosynthesis of other secondary metabolites

Reactions
L-Tyrosine <=> 3-(4-Hydroxyphenyl)pyruvate. L-Tyrosine + 2-Oxoglutarate <=> 3-(4-Hydroxyphenyl)pyruvate + L-Glutamate (R00734, EC 2.6.1.1, 2.6.1.9). Catalysed by aspartate aminotransferase: ASPU41_00960, ASPU41_12305; histidinol-phosphate aminotransferase: ASPU41_05125, ASPU41_10320, ASPU41_12585; aspartate aminotransferase: ASPU41_01750.
Prephenate => 3-(4-Hydroxyphenyl)pyruvate. Prephenate + NAD+ <=> 3-(4-Hydroxyphenyl)pyruvate + CO2 + NADH + H+ (R01728, EC 1.3.1.12). Catalysed by prephenate dehydrogenase: ASPU41_12985.
